NAD salvage pathway I (PNC VI cycle) in Akkermansia muciniphila
Subsystem of YL44 (AGStecher/OMM12-Resource), a genome-scale metabolic model of Akkermansia muciniphila. It holds 6 reactions and 2 genes.

1. NAD+ phosphohydrolase, EC 3.6.1.23, 3.6.1.9, 3.6.1.19
   H2O + NAD → 2 H+ + AMP + Nicotinamide ribonucleotide  (cytosol)
   Genes: QQR32697_1

2. ATP:nicotinamide-nucleotide adenylyltransferase, EC 2.7.7.18
   ATP + Nicotinamide ribonucleotide ⇌ PPi + NAD  (cytosol)

3. deamido-NAD+:ammonia ligase (AMP-forming), EC 6.3.5.1
   NH3 + ATP + Deamido-NAD → PPi + 2 H+ + NAD + AMP  (cytosol)
   Genes: QQR32748_1

4. Deamido-NAD+:L-glutamine amido-ligase (AMP-forming), EC 6.3.5.1
   H2O + ATP + L-Glutamine + Deamido-NAD → PPi + 2 H+ + NAD + L-Glutamate + AMP  (cytosol)
   Genes: QQR32748_1

5. Deamino-NAD+ nucleotidohydrolase, EC 3.6.1.23, 3.6.1.9, 3.6.1.19
   H2O + Deamido-NAD → 2 H+ + AMP + Nicotinate ribonucleotide  (cytosol)
   Genes: QQR32697_1

6. ATP:nicotinamide-nucleotide adenylyltransferase, EC 2.7.7.18
   ATP + Nicotinate ribonucleotide ⇌ PPi + Deamido-NAD  (cytosol)